Gut microbiome atlas model msp_0113: Pyruvate metabolism
Organism: Blautia producta 2 (metagenomic species pangenome msp_0113)
10 reactions.
The model file names no subsystems; reactions are grouped by the subsystem or pathway that their identifiers have in BiGG, VMH, KEGG or MetaCyc, so a group may be only a fragment of its pathway.

1. ATP:pyruvate,orthophosphate phosphotransferase, EC 2.7.9.1
   PPi + AMP + Phosphoenolpyruvate → ATP + Phosphate + Pyruvate + H+  (cytosol)

2. Acetyl-CoA:formate C-acetyltransferase, EC 2.3.1.54
   CoA + Pyruvate → Acetyl-CoA + Formate  (cytosol)

3. (S)-Malate:NADP+ oxidoreductase(oxaloacetate-decarboxylating), EC 1.1.1.38, 1.1.1.39, 1.1.1.40, 4.1.1.3
   NAD + L-Malate ⇌ NADH + CO2 + Pyruvate  (cytosol)

4. (S)-Malate:NADP+ oxidoreductase(oxaloacetate-decarboxylating), EC 1.1.1.38, 1.1.1.39, 1.1.1.40, 4.1.1.3
   NADP + L-Malate ⇌ NADPH + CO2 + Pyruvate  (cytosol)

5. (R)-Lactate:NAD+ oxidoreductase, EC 1.1.1.28
   NADH + Pyruvate + H+ → NAD + D-Lactate  (cytosol)

6. Oxaloacetate carboxy-lyase, EC 4.1.1.3
   Oxaloacetate + H+ → CO2 + Pyruvate  (cytosol)

7. S-(2-Hydroxyacyl)glutathione hydrolase, EC 3.1.2.6
   H2O + (R)-S-Lactoylglutathione → GSH + H+ + D-Lactate  (cytosol)

8. NTP:pyruvate O2-phosphotransferase, EC 2.7.1.40
   Phosphoenolpyruvate + NDP → Pyruvate + NTP  (cytosol)

9. (R)-S-Lactoylglutathione methylglyoxal-lyase (isomerizing), EC 4.4.1.5
   (R)-S-Lactoylglutathione → GSH + 2-Oxopropanal  (cytosol)

10. (R)-Lactaldehyde:NAD+ oxidoreductase, EC 1.1.1.78, 1.1.1.79, 1.1.1.21
   NADH + H+ + 2-Oxopropanal → NAD + D-Lactaldehyde  (cytosol)